One subsystem of Plasmodium falciparum 3D7_GCF_000002765.6.seed (wupeng1998/PEAR), a genome-scale metabolic model of Plasmodium falciparum 3D7: 15 reactions and 15 genes.
The model file names no subsystems; reactions are grouped by the subsystem or pathway that their identifiers have in BiGG, VMH, KEGG or MetaCyc, so a group may be only a fragment of its pathway.

1. ATP:oxaloacetate carboxy-lyase (transphosphorylating;phosphoenolpyruvate-forming), EC 4.1.1.49
   ATP + Oxaloacetate => ADP + CO2 + Phosphoenolpyruvate  (cytosol)
   Genes: XP_001350149.1

2. 2-phospho-D-glycerate hydro-lyase (phosphoenolpyruvate-forming), EC 4.2.1.11
   2-Phospho-D-glycerate <=> H2O + Phosphoenolpyruvate  (cytosol)
   Genes: XP_001347440.1

3. Acetate:CoA ligase (ADP-forming), EC 6.2.1.13
   ATP + CoA + Acetate => ADP + Phosphate + Acetyl-CoA  (cytosol)
   Genes: XP_001348531.1

4. acetyl-CoA:enzyme N6-(dihydrolipoyl)lysine S-acetyltransferase, EC 2.3.1.12
   Acetyl-CoA + Dihydrolipoamide <=> CoA + S-Acetyldihydrolipoamide  (cytosol)
   Genes: XP_001347486.2

5. 2-(alpha-Hydroxyethyl)thiamine diphosphate:lipoamide, EC 1.2.4.1
   Lipoamide + 2-Hydroxyethyl-ThPP <=> TPP + S-Acetyldihydrolipoamide  (cytosol)
   Genes: XP_001347927.1 and XP_001348615.2

6. pyruvate:thiamin diphosphate acetaldehydetransferase (decarboxylating), EC 1.2.4.1, 2.2.1.6, 4.1.1.1
   Pyruvate + TPP + H+ => CO2 + 2-Hydroxyethyl-ThPP  (cytosol)
   Genes: XP_001347927.1 and XP_001348615.2

7. rxn00544, EC 4.1.1.1
   TPP + Acetaldehyde => 2-Hydroxyethyl-ThPP  (cytosol)

8. ATP:pyruvate 2-O-phosphotransferase, EC 2.7.1.40
   ATP + Pyruvate => ADP + Phosphoenolpyruvate + H+  (cytosol)
   Genes: XP_966251.1 or XP_001347647.1

9. D-Glyceraldehyde-3-phosphate:NAD+ oxidoreductase(phosphorylating), EC 1.2.1.12, 1.2.1.59
   NAD + Phosphate + Glyceraldehyde3-phosphate <=> NADH + H+ + 1,3-Bisphospho-D-glycerate  (cytosol)
   Genes: XP_001348772.1

10. ATP:3-phospho-D-glycerate 1-phosphotransferase, EC 2.7.2.3
   ATP + 3-Phosphoglycerate <=> ADP + 1,3-Bisphospho-D-glycerate  (cytosol)
   Genes: XP_001352096.1

11. beta-D-Glucose 6-phosphate ketol-isomerase, EC 5.3.1.9
   beta-D-Glucose 6-phosphate <=> D-fructose-6-phosphate  (cytosol)
   Genes: XP_001348515.1

12. D-glyceraldehyde-3-phosphate aldose-ketose-isomerase, EC 5.3.1.1
   Glyceraldehyde3-phosphate <=> Glycerone-phosphate  (cytosol)
   Genes: XP_002808856.1 or XP_001348552.1

13. 2-Phospho-D-glycerate 2,3-phosphomutase, EC 5.4.2.1, 5.4.2.11, 5.4.2.12
   2-Phospho-D-glycerate <=> 3-Phosphoglycerate  (cytosol)
   Genes: XP_001347879.1

14. Acetate:CoA ligase (AMP-forming), EC 6.2.1.1
   ATP + CoA + Acetate => PPi + AMP + Acetyl-CoA + H+  (cytosol)
   Genes: XP_966261.1

15. alpha-D-Glucose 1-phosphate 1,6-phosphomutase, EC 5.4.2.2, 5.4.2.5
   D-glucose-6-phosphate => Glucose-1-phosphate  (cytosol)

Subsystem: Glycolysis / Gluconeogenesis